One subsystem of bin_145 (David-Lee86/min-com-choc), a genome-scale metabolic model of an organism or community that the file does not name: 4 reactions and 10 genes.

reaction | equation | compartment | EC | gene rule | PMID
Acetyl-CoA:carbon-dioxide ligase (ADP-forming) | ATP + acetyl-CoA + hydrogencarbonate -> ADP + phosphate + malonyl-CoA + H+ | cytosol | - | (bin_145_contig15_21055_21516_-) or (bin_145_contig4_20578_21537_+) or (bin_145_contig15_19695_21044_-) or (bin_145_contig11_29790_30701_+) | -
malonyl-ACP:[acyl-carrier-protein] transferase | malonyl-CoA + a soluble [acyl-carrier protein] -> CoA + a malonyl-[acp] | cytosol | - | (bin_145_contig18_41472_42044_-) or (bin_145_contig18_42079_42405_-) | -
Acyl-[acyl-carrier-protein]:malonyl-[acyl-carrier-protein] | an acetyl-[acp] + a malonyl-[acp] + H+ -> a soluble [acyl-carrier protein] + an acetoacetyl-[acp] + CO2 | cytosol | - | (bin_145_contig18_42422_43375_-) or (bin_145_contig18_39013_40254_-) or (bin_145_contig11_18768_19988_+) | -
S-acetyltransferase | acetyl-CoA + a soluble [acyl-carrier protein] -> CoA + an acetyl-[acp] | cytosol | - | bin_145_contig25_43183_45072_- | -

Subsystem: PWY66-429